One subsystem of AGORA2 Aeromonas veronii AER397, a genome-scale metabolic model of Aeromonas veronii AER397, version 2.01: 9 reactions and 19 genes.

reaction | equation | compartment | EC | gene rule | PMID
2-dehydro-3-deoxy-6-phosphogalactonate aldolase | 2-Dehydro-3-deoxy-D-galactonate 6-phosphate <-> Glyceraldehyde 3-phosphate + Pyruvate | cytosol | 4.1.2.21 | WP_005355064.1 or HMPREF1169_RS16665 | -
Tagatose-bisphosphate aldolase | D-Tagatose 1,6-biphosphate <-> Dihydroxyacetone phosphate + Glyceraldehyde 3-phosphate | cytosol | 4.1.2.40 | HMPREF1169_RS14625 | -
UTP-Glucose-1-Phosphate Uridylyltransferase | D-Glucose 1-phosphate + H+ + UTP <-> Diphosphate + UDPglucose | cytosol | 2.7.7.9 | HMPREF1169_RS10800 or WP_005352827.1 or HMPREF1169_RS01940 or WP_005349205.1 | -
UDPglucose 4-Epimerase | UDPglucose <-> UDP-D-galactose(2-) | cytosol | 5.1.3.2 | WP_005350299.1 or HMPREF1169_RS15155 or WP_005354620.1 or HMPREF1169_RS18015 or WP_005355531.1 | -
Galactose-1-Phosphate Uridylyltransferase | D-galactopyranose 1-phosphate + H+ + UTP <-> Diphosphate + UDP-D-galactose(2-) | cytosol | 2.7.7.10, 2.7.7.64 | WP_005355533.1 or HMPREF1169_RS18020 | -
3-Ketolactose galactohydrolase | 3-Ketolactose + H2O <-> 3-Keto-beta-D-galactose + beta D-glucose | cytosol | - | HMPREF1169_RS18005 | -
b-galactosidase | H2O + Lactose -> D-Galactose + D-glucose | cytosol | 3.2.1.23 | HMPREF1169_RS18005 or HMPREF1169_RS18005 | -
Galactokinase | ATP + D-Galactose -> ADP + D-galactopyranose 1-phosphate + H+ | cytosol | 2.7.1.6 | HMPREF1169_RS18025 or WP_005355534.1 | -
1,4-Lactone hydroxyacylhydrolase | 1,4-Lactone + H2O <-> 4-Hydroxyacid + H+ | cytosol | - | WP_005353917.1 or WP_005348886.1 | -

Subsystem: Galactose metabolism